Amino sugar and nucleotide sugar metabolism in Helicobacter pylori BM012A
Subsystem of 1407462.3 (emmamglass/PATHGENN), a genome-scale metabolic model of Helicobacter pylori BM012A. It holds 16 reactions and 12 genes.
The model file names no subsystems; reactions are grouped by the subsystem or pathway that their identifiers have in BiGG, VMH, KEGG or MetaCyc, so a group may be only a fragment of its pathway.
The model names genes by KEGG entries, such as heb:U063_0253. These are probably homologs, not this organism's own genes.

1. UDP-N-acetylmuramate:NADP+ oxidoreductase, EC 1.1.1.158, 1.3.1.98
   UDP-MurNAc + NADP ⇌ UDP-N-acetylglucosamine enolpyruvate + NADPH + H+  (cytosol)
   Genes: heb:U063_0253

2. UDP-N-acetylmuramate:NADP+ oxidoreductase, EC 1.1.1.158, 1.3.1.98
   UDP-MurNAc + NAD ⇌ NADH + H+ + UDP-N-acetylglucosamine enolpyruvate  (cytosol)
   Genes: heb:U063_0253

3. UDP-2,4-bis(acetamido)-2,4,6-trideoxy-beta-L-altropyranose hydrolase, EC 3.6.1.57
   UDP-2,4-bis(acetamido)-2,4,6-trideoxy-beta-L-altropyranose + H2O ⇌ 2,4-Bis(acetamido)-2,4,6-trideoxy-beta-L-altropyranose + UDP  (cytosol)
   Genes: heb:U063_0668

4. phosphoenolpyruvate:2,4-bis(acetylamino)-2,4,6-trideoxy-beta-L-altropyranose transferase (phosphate-hydrolysing, 2,7-acetylamino-transfering, 2-carboxy-2-oxoethyl-forming), EC 2.5.1.97
   H2O + Phosphoenolpyruvate + 2,4-Bis(acetamido)-2,4,6-trideoxy-beta-L-altropyranose → 5,7-Bis(acetylamino)-3,5,7,9-tetradeoxy-L-glycero-alpha-L-manno-2-nonulopyranosonic acid + Phosphate  (cytosol)
   Genes: heb:U063_0520

5. CTP:pseudaminate cytidylyltransferase, EC 2.7.7.81
   CTP + 5,7-Bis(acetylamino)-3,5,7,9-tetradeoxy-L-glycero-alpha-L-manno-2-nonulopyranosonic acid → CMP-5,7-diacetamido-3,5,7,9-tetradeoxy-L-glycero-alpha-L-manno-non-2-ulopyranosonate + PPi + H+  (cytosol)
   Genes: heb:U063_0667

6. Phosphoglucosamine Mutase, EC 5.4.2.10
   D-Glucosamine phosphate ⇌ D-Glucosamine1-phosphate  (cytosol)
   Genes: heb:U063_0419

7. Glucosamine-1-Phosphate N-Acetyltransferase, EC 2.3.1.157
   Acetyl-CoA + D-Glucosamine1-phosphate → CoA + H+ + N-Acetyl-D-glucosamine1-phosphate  (cytosol)
   Genes: heb:U063_0989

8. Udp-N-Acetylglucosamine Diphosphorylase, EC 2.7.7.23
   N-Acetyl-D-glucosamine1-phosphate + UTP ⇌ PPi + UDP-N-acetylglucosamine  (cytosol)
   Genes: heb:U063_0989

9. Udp-N-Acetylglucosamine Hydro-Lyase (Inverting; Udp-2-Acetamido-2,6-Dideoxy-Beta-L-Arabino-Hexos-4-Ulose-Forming), EC 4.2.1.115
   UDP-N-acetylglucosamine → UDP-2-acetamido-2,6-dideoxy-beta-L-arabino-4-hexulose + H2O  (cytosol)
   Genes: heb:U063_1144

10. Udp-4-Amino-4,6-Dideoxy-N-Acetyl-Beta-L-Altrosamine:2-Oxoglutarate Aminotransferase, EC 2.6.1.92
   UDP-2-acetamido-4-amino-2,4,6-trideoxy-beta-L-altrose + 2-Oxoglutarate ⇌ UDP-2-acetamido-2,6-dideoxy-beta-L-arabino-4-hexulose + L-Glutamate  (cytosol)
   Genes: heb:U063_1403

11. Phosphoenolpyruvate:Udp-N-Acetyl-D-Glucosamine 1-Carboxyvinyl-Transferase, EC 2.5.1.7
   UDP-N-acetylglucosamine + Phosphoenolpyruvate → UDP-N-acetylglucosamine enolpyruvate + Phosphate  (cytosol)
   Genes: heb:U063_0952

12. CTP:N-acetylneuraminate cytidylyltransferase, EC 2.7.7.43
   5-acetamido-3,5-dideoxy-D-glycero-beta-D-galacto-non-2-ulopyranosonate + CTP → CMP-N-acetylneuraminate + PPi + H+  (cytosol)
   Genes: cji:CJSA_1085

13. Ctp:N-Glycoloylneuraminate Cytidylyltransferase, EC 2.7.7.43
   NeuNGc + CTP → CMP-NeuNGc + PPi + H+  (cytosol)
   Genes: cji:CJSA_1085

14. chitobiose N-acetylglucosaminohydrolase, EC 3.2.1.52
   Chitobiose + H2O ⇌ 2 N-Acetyl-beta-D-glucosamine  (cytosol)
   Genes: gdj:Gdia_1396

15. CDP-4-dehydro-3,6-dideoxy-D-glucose:NAD+ 3-oxydoreductase, EC 1.17.1.1
   CDP-4-dehydro-3,6-dideoxy-D-glucose + H2O + NAD ⇌ CDP-4-dehydro-6-deoxy-D-glucose + NADH + H+  (cytosol)
   Genes: app:CAP2UW1_1324

16. CDP-4-dehydro-3,6-dideoxy-D-glucose:NADP+ 3-oxydoreductase, EC 1.17.1.1
   H2O + NADP + CDP-4-dehydro-3,6-dideoxy-D-glucose ⇌ NADPH + H+ + CDP-4-dehydro-6-deoxy-D-glucose  (cytosol)
   Genes: app:CAP2UW1_1324

Genes: heb:U063_0253, heb:U063_0668, heb:U063_0419, cji:CJSA_1085, gdj:Gdia_1396, heb:U063_0989, heb:U063_1403, heb:U063_0520, heb:U063_1144, heb:U063_0952, app:CAP2UW1_1324, heb:U063_0667